A KEGG organism pathway
Organism: Burkholderia mallei SAVP1 (Prokaryotes > Bacteria > Betaproteobacteria > Burkholderia)
Genes are placed on KEGG's reference pathway by orthology. The organism may not use every step.

[Interactions and regulation (reference wiring, genes placed by orthology)]
* BMASAVP1_0695 [ompU] activates beta-Lactam antibiotics.
* beta-Lactam antibiotics inhibits BMASAVP1_1080 [mrcA] group (BMASAVP1_1080 [mrcA], BMASAVP1_0832 [mrcA], BMASAVP1_A1996 [mrcA], BMASAVP1_A3201 [mrcA]), mrdA, ftsI/BMASAVP1_0076 [ftsI]/BMASAVP1_0044 [ftsI] and the complex of bpeB/BMASAVP1_A1661 [mexY] + bpeA/BMASAVP1_A1662 [mexX] + oprB group (oprB, BMASAVP1_0370 [tolC], BMASAVP1_A0046 [tolC], BMASAVP1_A1660 [oprM], BMASAVP1_A0612 [oprM], BMASAVP1_1312 [oprM]).
* beta-Lactam antibiotics indirectly activates BMASAVP1_A2905 [ampG] and oppA group (oppA, oppB, oppC, oppD, oppF).
* oppA group indirectly activates BMASAVP1_A2461 [nagZ]/BMASAVP1_A1416 [nagZ].
* BMASAVP1_A2905 [ampG] indirectly activates BMASAVP1_A2461 [nagZ]/BMASAVP1_A1416 [nagZ].
* BMASAVP1_A1663 [mexZ] represses expression of BMASAVP1_A1662 [mexX] and BMASAVP1_A1661 [mexY].
* blaA inhibits beta-Lactam antibiotics.

[Genes]
* BMASAVP1_0695: putative outer membrane porin [K08720]
* BMASAVP1_A2905: AmpG-related permease [K08218]
* BMASAVP1_A2461: glycosyl hydrolase, family 3 [K01207; EC 3.2.1.52]
* BMASAVP1_A1416: glycosyl hydrolase, family 3 [K01207; EC 3.2.1.52]
* oppA (BMASAVP1_1534): oligopeptide ABC transporter, periplasmic oligopeptide-binding protein [K15580]
* oppB (BMASAVP1_1535): oligopeptide ABC transporter, permease protein OppB [K15581]
* oppC (BMASAVP1_1536): oligopeptide ABC transporter, permease protein OppC [K15582]
* oppD (BMASAVP1_1537): oligopeptide ABC transporter, ATP-binding protein OppD [K15583]
* oppF (BMASAVP1_1538): oligopeptide ABC transporter, ATP-binding protein OppF [K10823]
* blaA (BMASAVP1_0257): class A beta-lactamase [K17836; EC 3.5.2.6]
* BMASAVP1_A1663: regulator AmrR [K18129]
* BMASAVP1_A1662: putative membrane protein [K18094]
* BMASAVP1_A1661: acriflavine resistance protein B [K18095]
* bpeA (BMASAVP1_A0610): multidrug efflux periplasmic linker protein BpeA [K03585]
* bpeB (BMASAVP1_A0611): inner membrane multidrug efflux protein BpeB [K18138]
* BMASAVP1_A1660: putative membrane protein [K18139]
* BMASAVP1_A0612: RND efflux system, outer membrane lipoprotein, NodT family [K18139]
* oprB (BMASAVP1_0033): outer membrane efflux protein OprB [K18139]
* BMASAVP1_1312: efflux transporter, outer membrane factor (OMF) lipoprotein, NodT family [K18139]
* BMASAVP1_0370: putative outer membrane protein TolC [K12340]
* BMASAVP1_A0046: type I secretion outer membrane protein, TolC family [K12340]
* BMASAVP1_1080: penicillin-binding protein [K05366; EC 2.4.99.28, 3.4.16.4]
* BMASAVP1_0832: penicillin-binding protein, 1A family [K05366; EC 2.4.99.28, 3.4.16.4]
* BMASAVP1_A1996: penicillin-binding protein, 1A family [K05366; EC 2.4.99.28, 3.4.16.4]
* BMASAVP1_A3201: penicillin-binding protein, 1A family [K05366; EC 2.4.99.28, 3.4.16.4]
* mrdA (BMASAVP1_A2788): penicillin-binding protein 2 [K05515; EC 3.4.16.4]
* ftsI (BMASAVP1_A0478): penicillin-binding protein [K03587; EC 3.4.16.4]
* BMASAVP1_0076: penicillin-binding protein [K03587; EC 3.4.16.4]
* BMASAVP1_0044: penicillin-binding protein [K03587; EC 3.4.16.4]

This pathway is beta-Lactam resistance - Burkholderia mallei SAVP1.
KEGG pathway bmv01501
Class: Human Diseases > Drug resistance: antimicrobial
